phaeogem Ectocarpus sp6 SP: stachyose degradation
Organism: Ectocarpus
6 reactions and 28 genes.

1. UTP:alpha-D-glucose-1-phosphate uridylyltransferase
   UTP + α-D-glucopyranose 1-phosphate + H+ <-> UDP-α-D-glucose + diphosphate  (cytosol)
   Genes: (Ecto_sp6_S_contig100_726_1) or (Ecto_sp6_S_contig173_5026_1) or (Ecto_sp6_S_contig21_6546_1) or (Ecto_sp6_S_contig98_18805_1) or (Ecto_sp6_S_contig6_14558_1) or (Ecto_sp6_S_contig280_8506_1 and Ecto_sp6_S_contig173_5026_1) or (Ecto_sp6_S_contig156_4303_1) or (Ecto_sp6_S_contig395_11201_1 and Ecto_sp6_S_contig78_16819_1) or (Ecto_sp6_S_contig280_8506_1)

2. UDPglucose 4-epimerase
   UDP-α-D-glucose <-> UDP-α-D-galactose  (cytosol)
   Genes: (Ecto_sp6_S_contig90_18340_1) or (Ecto_sp6_S_contig98_18804_1) or (Ecto_sp6_S_contig49_13054_1)

3. UTP:alpha-D-hexose-1-phosphate uridylyltransferase
   H+ + α-D-galactose 1-phosphate + UTP <-> UDP-α-D-galactose + diphosphate  (cytosol)
   Genes: (Ecto_sp6_S_contig280_8506_1 and Ecto_sp6_S_contig173_5026_1) or (Ecto_sp6_S_contig100_726_1) or (Ecto_sp6_S_contig6_14558_1) or (Ecto_sp6_S_contig98_18805_1) or (Ecto_sp6_S_contig173_5026_1) or (Ecto_sp6_S_contig395_11201_1 and Ecto_sp6_S_contig78_16819_1) or (Ecto_sp6_S_contig280_8506_1) or (Ecto_sp6_S_contig156_4303_1)

4. alpha-galactosidase
   stachyose + H2O -> raffinose + α-D-galactopyranose  (cytosol)
   Genes: (Ecto_sp6_S_contig54_14009_1) or (Ecto_sp6_S_contig1_78_1) or (Ecto_sp6_S_contig54_14009_1 and Ecto_sp6_S_contig1_78_1)

5. ATP:D-galactose 1-phosphotransferase
   α-D-galactopyranose + ATP <-> H+ + α-D-galactose 1-phosphate + ADP  (cytosol)
   Genes: (Ecto_sp6_S_contig51_13589_1) or (Ecto_sp6_S_contig15_4131_1) or (Ecto_sp6_S_contig127_2514_1) or (Ecto_sp6_S_contig2_5824_1) or (Ecto_sp6_S_contig37_10794_1) or (Ecto_sp6_S_contig395_11201_1 and Ecto_sp6_S_contig78_16819_1) or (Ecto_sp6_S_contig18_5172_1) or (Ecto_sp6_S_contig26_7955_1) or (Ecto_sp6_S_contig37_10805_1) or (Ecto_sp6_S_contig37_10802_1) or (Ecto_sp6_S_contig37_10796_1 and Ecto_sp6_S_contig213_6690_1 and Ecto_sp6_S_contig37_10794_1) or (Ecto_sp6_S_contig37_10795_1) or (Ecto_sp6_S_contig37_10805_1 and Ecto_sp6_S_contig37_10794_1 and Ecto_sp6_S_contig213_6690_1 and Ecto_sp6_S_contig15_4131_1 and Ecto_sp6_S_contig51_13589_1 and Ecto_sp6_S_contig37_10801_1 and Ecto_sp6_S_contig37_10796_1) or (Ecto_sp6_S_contig37_10802_1 and Ecto_sp6_S_contig37_10800_1 and Ecto_sp6_S_contig37_10795_1 and Ecto_sp6_S_contig2_5824_1)

6. raffinose alpha-galactosidase
   raffinose + H2O -> α-D-galactopyranose + sucrose  (cytosol)
   Genes: (Ecto_sp6_S_contig1_78_1) or (Ecto_sp6_S_contig54_14009_1) or (Ecto_sp6_S_contig54_14009_1 and Ecto_sp6_S_contig1_78_1)